Valine, leucine and isoleucine biosynthesis in Methylomonas methanica (strain MC09)
Subsystem of Path2Models BMID000000141724, a genome-scale metabolic model of Methylomonas methanica (strain MC09). It holds 25 reactions and 29 genes.
The model assigns no subsystems; reactions are grouped by the KEGG pathway of their KEGG reaction, so a group may be only a fragment of its pathway. Arrows are two-way because the pipeline did not curate directions.

1. R03898, EC 4.2.1.35
   H2O + citraconate(2-) ⇌ D-erythro-3-methylmalate(2-)  (intracellular)
   Genes: Metme_4020 or Metme_4021

2. (2R,3S)-3-methylmalate:NAD+ oxidoreductase, EC 1.1.1.85, 1.1.1.n5
   NADH(2-) + CO(2) + 2-oxobutanoate ⇌ D-erythro-3-methylmalate(2-) + NAD(+)  (intracellular)
   Genes: Metme_0869 or Metme_4022

3. 3-Isopropylmalate:NAD+ oxidoreductase, EC 1.1.1.85
   H(+) + NADH(2-) + (2S)-2-isopropyl-3-oxosuccinate(2-) ⇌ NAD(+) + (2R,3S)-3-isopropylmalate(2-)  (intracellular)
   Genes: Metme_0869 or Metme_4022 or MetaCyc_GH4A_890_MONOMER or MetaCyc_GH4A_4064_MONOMER

4. 3-Isopropylmalate hydro-lyase, EC 4.2.1.33
   (2R,3S)-3-isopropylmalate(2-) ⇌ 2-isopropylmaleate(2-) + H2O  (intracellular)
   Genes: Metme_4020 or Metme_4021 or MetaCyc_GH4A_4063_MONOMER or MetaCyc_GH4A_4062_MONOMER

5. 2-Isopropylmalate hydro-lyase, EC 4.2.1.33
   (2S)-2-isopropylmalate(2-) ⇌ 2-isopropylmaleate(2-) + H2O  (intracellular)
   Genes: Metme_4020 or Metme_4021 or MetaCyc_GH4A_4063_MONOMER or MetaCyc_GH4A_4062_MONOMER

6. L-leucine:NAD+ oxidoreductase (deaminating), EC 1.4.1.9
   H(+) + NADH(2-) + NH4(+) + 4-methyl-2-oxopentanoate ⇌ L-leucine zwitterion + H2O + NAD(+)  (intracellular)
   Genes: Metme_2103 or Metme_2569

7. L-Leucine:2-oxoglutarate aminotransferase, EC 2.6.1.42, 2.6.1.6, 2.6.1.67
   4-methyl-2-oxopentanoate + L-glutamate ⇌ L-leucine zwitterion + 2-oxoglutarate  (intracellular)
   Genes: Metme_2103 or Metme_2569 or MetaCyc_GH4A_2126_MONOMER or MetaCyc_GH4A_2592_MONOMER

8. L-Valine:2-oxoglutarate aminotransferase, EC 2.6.1.42, 2.6.1.6
   3-methyl-2-oxobutanoate + L-glutamate ⇌ L-valine zwitterion + 2-oxoglutarate  (intracellular)
   Genes: Metme_2103 or Metme_2569 or MetaCyc_GH4A_2126_MONOMER or MetaCyc_GH4A_2592_MONOMER

9. L-Isoleucine:2-oxoglutarate aminotransferase, EC 2.6.1.42, 2.6.1.67
   2-oxoglutarate + L-isoleucine zwitterion ⇌ (S)-3-methyl-2-oxovalerate + L-glutamate  (intracellular)
   Genes: Metme_2103 or Metme_2569 or MetaCyc_GH4A_2126_MONOMER or MetaCyc_GH4A_2592_MONOMER

10. (R)-2,3-Dihydroxy-3-methylpentanoate hydro-lyase, EC 4.2.1.9
   H2O + (S)-3-methyl-2-oxovalerate ⇌ (2R,3R)-2,3-dihydroxy-3-methylpentanoate  (intracellular)
   Genes: Metme_2559 or MetaCyc_GH4A_2582_MONOMER

11. (R)-2,3-Dihydroxy-3-methylpentanoate:NADP+ oxidoreductase (isomerizing), EC 1.1.1.86
   H(+) + (R)-3-hydroxy-3-methyl-2-oxopentanoate + NADPH ⇌ (2R,3R)-2,3-dihydroxy-3-methylpentanoate + NADP(+)  (intracellular)
   Genes: Metme_0950

12. (R)-2,3-Dihydroxy-3-methylbutanoate:NADP+ oxidoreductase (isomerizing), EC 1.1.1.86
   H(+) + 3-hydroxy-3-methyl-2-oxobutanoate + NADPH ⇌ NADP(+) + 2,3-dihydroxy-3-methylbutanoate  (intracellular)
   Genes: Metme_0950

13. 2,3-Dihydroxy-3-methylbutanoate hydro-lyase, EC 4.2.1.9
   2,3-dihydroxy-3-methylbutanoate ⇌ H2O + 3-methyl-2-oxobutanoate  (intracellular)
   Genes: Metme_2559 or MetaCyc_GH4A_2582_MONOMER

14. acetyl-CoA:3-methyl-2-oxobutanoate C-acetyltransferase (thioester-hydrolysing, carboxymethyl-forming), EC 2.3.3.13, 4.1.3.12
   H2O + acetyl-CoA(4-) + 3-methyl-2-oxobutanoate ⇌ H(+) + CoA + (2S)-2-isopropylmalate(2-)  (intracellular)
   Genes: Metme_0897 or Metme_2113 or MetaCyc_GH4A_918_MONOMER or MetaCyc_GH4A_2136_MONOMER

15. L-Valine:pyruvate aminotransferase, EC 2.6.1.66
   3-methyl-2-oxobutanoate + L-alanine zwitterion ⇌ L-valine zwitterion + pyruvate  (intracellular)
   Genes: Metme_2103 or Metme_2569

16. R07399, EC 2.3.1.182
   H2O + acetyl-CoA(4-) + pyruvate ⇌ H(+) + CoA + D-citramalate(2-)  (intracellular)
   Genes: Metme_0870 or MetaCyc_GH4A_891_MONOMER

17. (R)-2-Methylmalate hydro-lyase, EC 4.2.1.35
   H2O + citraconate(2-) ⇌ D-citramalate(2-)  (intracellular)
   Genes: Metme_4020 or Metme_4021

18. pyruvate:2-oxobutanoate acetaldehydetransferase (decarboxylating), EC 2.2.1.6, 4.1.3.18
   H(+) + 2-oxobutanoate + pyruvate ⇌ (S)-2-hydroxy-2-ethyl-3-oxobutanoate + CO(2)  (intracellular)
   Genes: Metme_0951 or Metme_0952 or Metme_1122 or MetaCyc_GH4A_972_MONOMER or MetaCyc_GH4A_973_MONOMER or MetaCyc_GH4A_1145_MONOMER

19. (S)-2-Aceto-2-hydroxybutanoate:NADP+ oxidoreductase (isomerizing), EC 1.1.1.86, 5.4.99.3
   (S)-2-hydroxy-2-ethyl-3-oxobutanoate ⇌ (R)-3-hydroxy-3-methyl-2-oxopentanoate  (intracellular)
   Genes: Metme_0950

20. pyruvate:pyruvate acetaldehydetransferase (decarboxylating), EC 2.2.1.6, 4.1.3.18
   H(+) + 2 pyruvate ⇌ CO(2) + 2-acetyllactate  (intracellular)
   Genes: Metme_0951 or Metme_0952 or Metme_1122 or MetaCyc_GH4A_972_MONOMER or MetaCyc_GH4A_973_MONOMER or MetaCyc_GH4A_1145_MONOMER

21. 2-Acetolactate methylmutase, EC 1.1.1.86, 5.4.99.3
   3-hydroxy-3-methyl-2-oxobutanoate ⇌ 2-acetyllactate  (intracellular)
   Genes: Metme_0950

22. R01652, EC 1.1.1.85
   H(+) + (2S)-2-isopropyl-3-oxosuccinate(2-) ⇌ CO(2) + 4-methyl-2-oxopentanoate  (intracellular)
   Genes: Metme_0869 or Metme_4022

23. L-Valine:NAD+ oxidoreductase(deaminating), EC 1.4.1.23, 1.4.1.9
   H(+) + NADH(2-) + NH4(+) + 3-methyl-2-oxobutanoate ⇌ L-valine zwitterion + H2O + NAD(+)  (intracellular)
   Genes: Metme_2103 or Metme_2569

24. L-Isoleucine:NAD+ oxidoreductase(deaminating), EC 1.4.1.9
   H2O + L-isoleucine zwitterion + NAD(+) ⇌ H(+) + NADH(2-) + NH4(+) + (S)-3-methyl-2-oxovalerate  (intracellular)
   Genes: Metme_2103 or Metme_2569

25. L-threonine ammonia-lyase (2-oxobutanoate-forming), EC 4.3.1.19
   NH4(+) + 2-oxobutanoate ⇌ L-threonine zwitterion  (intracellular)
   Genes: Metme_1135 or MetaCyc_GH4A_1158_MONOMER

Genes: Metme_1135, MetaCyc_GH4A_1158_MONOMER, Metme_2103, Metme_2569, MetaCyc_GH4A_2126_MONOMER, MetaCyc_GH4A_2592_MONOMER, Metme_0870, MetaCyc_GH4A_891_MONOMER, Metme_4020, Metme_4021, Metme_0869, Metme_4022, Metme_0950, MetaCyc_GH4A_4063_MONOMER, MetaCyc_GH4A_4062_MONOMER, MetaCyc_GH4A_890_MONOMER, MetaCyc_GH4A_4064_MONOMER, Metme_0897, Metme_2113, MetaCyc_GH4A_918_MONOMER, MetaCyc_GH4A_2136_MONOMER, Metme_2559, MetaCyc_GH4A_2582_MONOMER, Metme_0951, Metme_0952, Metme_1122, MetaCyc_GH4A_972_MONOMER, MetaCyc_GH4A_973_MONOMER, MetaCyc_GH4A_1145_MONOMER